GCF_001457615_Pseud (hariszaf/metabolic_toy_model): Transport, Outer Membrane
Organism: an organism or community that the file does not name
92 reactions and 27 genes.
The model file names no subsystems; reactions are grouped by the subsystem or pathway that their identifiers have in BiGG, VMH, KEGG or MetaCyc, so a group may be only a fragment of its pathway.

reaction | equation | compartment | EC | gene rule | PMID
3_4DHBZt2: Protocatechuate outher membrane transport | 3,4-Dihydroxybenzoate [extracellular space] <=> 3,4-Dihydroxybenzoate [periplasm] | several | - | NZ_LN831024_1_274 | -
4HBZtex: 4-Hydroxybenzoate transport (extracellular) | 4-Hydroxybenzoate [extracellular space] <=> 4-Hydroxybenzoate [periplasm] | several | - | NZ_LN831024_1_243 | -
6ATHAtexi: 6 acetylthiohexanoic acid transport via diffusion  extracellular to periplasm | 6 acetylthiohexanoic acid [extracellular space] => 6 acetylthiohexanoic acid [periplasm] | several | - | NZ_LN831024_1_3782 | -
6HNACtex: Nicotinic acid transport | 6-Hydroxynicotinate [extracellular space] <=> 6-Hydroxynicotinate [periplasm] | several | - | NZ_LN831024_1_2827 | -
ADNtex: Adenosine transport via diffusion (extracellular to periplasm) | Adenosine [extracellular space] <=> Adenosine [periplasm] | several | - | NZ_LN831024_1_173 | -
ALAHIStex: L Alaninylhistidine transport via diffusion  extracellular to periplasm | L alaninylhistidine [extracellular space] <=> L alaninylhistidine [periplasm] | several | - | NZ_LN831024_1_4716 | -
ALALEUtex: L Alaninylleucine transport via diffusion  extracellular to periplasm | L alaninylleucine [extracellular space] <=> L alaninylleucine [periplasm] | several | - | NZ_LN831024_1_4716 | -
ALATHRtex: L Alaninylthreonine transport via diffusion  extracellular to periplasm | L alaninylthreonine [extracellular space] <=> L alaninylthreonine [periplasm] | several | - | NZ_LN831024_1_4716 | -
ALATRPtex: L Alaninyltryptophan transport via diffusion  extracellular to periplasm | L alaninyltryptophan [extracellular space] <=> L alaninyltryptophan [periplasm] | several | - | NZ_LN831024_1_4716 | -
BALAALAtex: Beta alanyl L alanine transport via diffusion  extracellular to periplasm | Beta alanylL alanine [extracellular space] <=> Beta alanylL alanine [periplasm] | several | - | NZ_LN831024_1_4716 | -
BALABALAtex: Beta alanyl beta alanine transport via diffusion  extracellular to periplasm | Beta alanyl beta alanine [extracellular space] <=> Beta alanyl beta alanine [periplasm] | several | - | NZ_LN831024_1_4716 | -
BALAGLYtex: Beta alanyl L glycine transport via diffusion  extracellular to periplasm | Beta alanylL glycine [extracellular space] <=> Beta alanylL glycine [periplasm] | several | - | NZ_LN831024_1_4716 | -
BALALEUtex: L Histidinylglycine transport via diffusion  extracellular to periplasm | Beta alanylL leucine [extracellular space] <=> Beta alanylL leucine [periplasm] | several | - | NZ_LN831024_1_4716 | -
BLAMDtex: Beta Alaninamide transport via diffusion  extracellular to periplasm | Beta Alaninamide [extracellular space] <=> Beta Alaninamide [periplasm] | several | - | NZ_LN831024_1_4716 | -
CARNtex: L Carnosine transport via diffusion  extracellular to periplasm | L-Carnosine [extracellular space] <=> L-Carnosine [periplasm] | several | - | NZ_LN831024_1_4716 | -
CMtpp: Chloramphenicol transport via TolC system | Chloramphenicol [periplasm] + H+ [periplasm] => Chloramphenicol [extracellular space] + H+ [cytosol] | several | - | (NZ_LN831024_1_3027 and NZ_LN831024_1_4818 and NZ_LN831024_1_5218) or (NZ_LN831024_1_429 and NZ_LN831024_1_430 and NZ_LN831024_1_431) or (NZ_LN831024_1_4667 and NZ_LN831024_1_4668 and NZ_LN831024_1_4669) | -
CU2tonex: Cupper transport via ton system  extracellular | Copper [extracellular space] + H+ [periplasm] => Copper [periplasm] + H+ [cytosol] | several | - | NZ_LN831024_1_1158 and NZ_LN831024_1_4129 | -
DDCAtexi: Fatty acid (dodecanoate) transport via facilitated irreversible diffusion (extracellular to periplasm) | Dodecanoate (n-C12:0) [extracellular space] => Dodecanoate (n-C12:0) [periplasm] | several | - | NZ_LN831024_1_3782 | -
DLYStex: D lysine transport via diffusion  extracellular to periplasm | D-Lysine [extracellular space] <=> D-Lysine [periplasm] | several | - | NZ_LN831024_1_4142 | -
DMSO2tex: Dimethyl sulfone transport via diffusion  extracellular to periplasm | Dimethyl sulfone [extracellular space] <=> Dimethyl sulfone [periplasm] | several | - | NZ_LN831024_1_289 | -
DOXRBCNtpp: Doxorubicin transport via TolC system | Doxorubicin [periplasm] + H+ [periplasm] => Doxorubicin [extracellular space] + H+ [cytosol] | several | - | NZ_LN831024_1_3027 and NZ_LN831024_1_4818 and NZ_LN831024_1_5218 | -
FE3DCITtonex: Ferric-dicitrate transport via ton system (extracellular) | Fe(III)dicitrate [extracellular space] + H+ [periplasm] => Fe(III)dicitrate [periplasm] + H+ [cytosol] | several | - | NZ_LN831024_1_4129 or (NZ_LN831024_1_1044 and NZ_LN831024_1_4129) or (NZ_LN831024_1_1702 and NZ_LN831024_1_4129) | -
FEENTERtonex: Fe-enterobactin transport via ton system (extracellular) | Fe-enterobactin [extracellular space] + H+ [periplasm] => Fe-enterobactin [periplasm] + H+ [cytosol] | several | - | NZ_LN831024_1_4129 or (NZ_LN831024_1_2313 and NZ_LN831024_1_4129) | -
FUSAtpp: Fusidic acid transport via TolC system | Fusidic acid [periplasm] + H+ [periplasm] => Fusidic acid [extracellular space] + H+ [cytosol] | several | - | NZ_LN831024_1_3027 and NZ_LN831024_1_4818 and NZ_LN831024_1_5218 | -
GLYGLNtex: L Glycinylglutamine transport via diffusion  extracellular to periplasm | L glycinylglutamine [extracellular space] <=> L glycinylglutamine [periplasm] | several | - | NZ_LN831024_1_4716 | -
GLYGLUtex: L Histidinylglycine transport via diffusion  extracellular to periplasm | L glycinylglutamate [extracellular space] <=> L glycinylglutamate [periplasm] | several | - | NZ_LN831024_1_4716 | -
GLYGLYtex: L Glycinylglycine transport via diffusion  extracellular to periplasm | Glycylglycine [extracellular space] <=> Glycylglycine [periplasm] | several | - | NZ_LN831024_1_4716 | -
GLYMETtex: L Glycinylmethionine transport via diffusion  extracellular to periplasm | L Glycinylmethionine [extracellular space] <=> L Glycinylmethionine [periplasm] | several | - | NZ_LN831024_1_4716 | -
GLYPHEtex: L GlyPhe transport via diffusion  extracellular to periplasm | Glycylphenylalanine [extracellular space] <=> Glycylphenylalanine [periplasm] | several | - | NZ_LN831024_1_4716 | -
GLYSERtex: L Glycinylserine transport via diffusion  extracellular to periplasm | L glycinylserine [extracellular space] <=> L glycinylserine [periplasm] | several | - | NZ_LN831024_1_4716 | -
GUAtex: Guanine transport via diffusion (extracellular to periplasm) | Guanine [extracellular space] <=> Guanine [periplasm] | several | - | NZ_LN831024_1_173 | -
HDCAtexi: Hexadecanoate transport via facilitated irreversible diffusion (extracellular to periplasm) | Hexadecanoate (n-C16:0) [extracellular space] => Hexadecanoate (n-C16:0) [periplasm] | several | - | NZ_LN831024_1_3782 | -
HDCEAtexi: Hexadecenoate transport via facilitated irreversible diffusion (extracellular to periplasm) | Hexadecenoate (n-C16:1) [extracellular space] => Hexadecenoate (n-C16:1) [periplasm] | several | - | NZ_LN831024_1_3782 | -
HISGLYtex: L Histidinylglycine transport via diffusion  extracellular to periplasm | L histidinylglycine [extracellular space] <=> L histidinylglycine [periplasm] | several | - | NZ_LN831024_1_4716 | -
HISHIStex: L Histidinylhistidine transport via diffusion  extracellular to periplasm | L histidinylhistidine [extracellular space] <=> L histidinylhistidine [periplasm] | several | - | NZ_LN831024_1_4716 | -
HPAtexi: Heptanoate transport via diffusion  extracellular to periplasm | Heptanoate [extracellular space] => Heptanoate [periplasm] | several | - | NZ_LN831024_1_3782 | -
INStex: Inosine transport via diffusion (extracellular to periplasm) | Inosine [extracellular space] <=> Inosine [periplasm] | several | - | NZ_LN831024_1_173 | -
LEULEUtex: Leucylleucine transport via diffusion  extracellular to periplasm | Leucylleucine [extracellular space] <=> Leucylleucine [periplasm] | several | - | NZ_LN831024_1_4716 | -
LNLCtexi: Linoleic acid  n C182  transport periplasm | Linoleic acid (all cis C18:2) n-6 [extracellular space] => Linoleic acid (all cis C18:2) n-6 [periplasm] | several | - | NZ_LN831024_1_3782 | -
NONAtexi: Nonanoate transport via diffusion  extracellular to periplasm | Nonanoate [extracellular space] => Nonanoate [periplasm] | several | - | NZ_LN831024_1_3782 | -
OCDCAtexi: Octadecanoate transport via facilitated irreversible diffusion (extracellular to periplasm) | Octadecanoate (n-C18:0) [extracellular space] => Octadecanoate (n-C18:0) [periplasm] | several | - | NZ_LN831024_1_3782 | -
OCDCEAtexi: Octadecenoate (n-C18:1) transport via facilitated irreversible diffusion (extracellular to periplasm) | Octadecenoate (n-C18:1) [extracellular space] => Octadecenoate (n-C18:1) [periplasm] | several | - | NZ_LN831024_1_3782 | -
PENTSOtex: Pentasulfonate transport via diffusion  extracellular to periplasm | Pentanesulfonate [extracellular space] <=> Pentanesulfonate [periplasm] | several | - | NZ_LN831024_1_289 | -
PHEDCAtexi: 1  Phenyldecanoic acid transport via diffusion  extracellular to periplasm | 10 Phenyldecanoic acid [extracellular space] => 10 Phenyldecanoic acid [periplasm] | several | - | NZ_LN831024_1_3782 | -
PHEHPAtexi: 7 Phenylheptanoic acid transport via diffusion  extracellular to periplasm | 7 Phenylheptanoic acid [extracellular space] => 7 Phenylheptanoic acid [periplasm] | several | - | NZ_LN831024_1_3782 | -
PHEHXAtexi: 6 Phenylhexanoic transport via diffusion  extracellular to periplasm | 6 Phenylhexanoic acid [extracellular space] => 6 Phenylhexanoic acid [periplasm] | several | - | NZ_LN831024_1_3782 | -
PHEMEtonex: Heme ton dependend transport system  extracellular to periplasm | H+ [periplasm] + Protoheme [extracellular space] => H+ [cytosol] + Protoheme [periplasm] | several | - | NZ_LN831024_1_4129 and NZ_LN831024_1_4933 | -
PHENONAtexi: 9 Phenylnonanoic acid transport via diffusion  extracellular to periplasm | 9 Phenylnonanoic acid [extracellular space] => 9 Phenylnonanoic acid [periplasm] | several | - | NZ_LN831024_1_3782 | -
PHEOCTAtexi: 8 Phenyloctanoic acid transport via diffusion  extracellular to periplasm | 8 Phenyloctanoic acid [extracellular space] => 8 Phenyloctanoic acid [periplasm] | several | - | NZ_LN831024_1_3782 | -
PHEPTtexi: 5 Phenylvaleric acid transport via diffusion  extracellular to periplasm | 5 phenylvaleric acid [extracellular space] => 5 phenylvaleric acid [periplasm] | several | - | NZ_LN831024_1_3782 | -
PPItex_1: Diphosphate transporter  periplasm | Diphosphate [extracellular space] <=> Diphosphate [periplasm] | several | - | NZ_LN831024_1_1690 | -
PTSLAtexi: 6E  Octadec 6 enoic acid transport via facilitated irreversible diffusion  extracellular to periplasm | Petroselaidic acid [extracellular space] => Petroselaidic acid [periplasm] | several | - | NZ_LN831024_1_3782 | -
SALCHS4FEtonex: Salmochelin S4 Fe III transport via ton system extracellular | H+ [periplasm] + Salmochelin-S4-Fe-III [extracellular space] => H+ [cytosol] + Salmochelin-S4-Fe-III [periplasm] | several | - | (NZ_LN831024_1_2313 and NZ_LN831024_1_4129) or (NZ_LN831024_1_3123 and NZ_LN831024_1_4129) or (NZ_LN831024_1_4129 and NZ_LN831024_1_4172) | -
SHEMEtonex: Siroheme ton dependend transport system  extracellular to periplasm | H+ [periplasm] + Siroheme [extracellular space] => H+ [cytosol] + Siroheme [periplasm] | several | - | NZ_LN831024_1_4129 and NZ_LN831024_1_4933 | -
TTDCAtexi: Tetradecanoate transport via facilitated irreversible diffusion (extracellular to periplasm) | Tetradecanoate (n-C14:0) [extracellular space] => Tetradecanoate (n-C14:0) [periplasm] | several | - | NZ_LN831024_1_3782 | -
TTDCEAtexi: Tetradecenoate transport via facilitated irreversible diffusion (extracellular to periplasm) | Tetradecenoate (n-C14:1) [extracellular space] => Tetradecenoate (n-C14:1) [periplasm] | several | - | NZ_LN831024_1_3782 | -
TTRCYCtpp: Tetracycline transport via TolC system | H+ [periplasm] + Tetracycline [periplasm] => H+ [cytosol] + Tetracycline [extracellular space] | several | - | (NZ_LN831024_1_3027 and NZ_LN831024_1_4818 and NZ_LN831024_1_5218) or (NZ_LN831024_1_429 and NZ_LN831024_1_430 and NZ_LN831024_1_431) or (NZ_LN831024_1_4667 and NZ_LN831024_1_4668 and NZ_LN831024_1_4669) | -
URItex: Uridine transport via diffusion (extracellular to periplasm) | Uridine [extracellular space] <=> Uridine [periplasm] | several | - | NZ_LN831024_1_173 | -
VACCtex: Vacenic acid  transport via  extracellular to periplasm | Vaccenic acid [extracellular space] => Vaccenic acid [periplasm] | several | - | NZ_LN831024_1_3782 | -
VANLNtex: Vanillin transport via diffusion  extracellular to periplasm | Vanillin [extracellular space] <=> Vanillin [periplasm] | several | - | NZ_LN831024_1_5142 | -
VANLTtex: Vanillate transport via diffusion  extracellular to periplasm | Vanillate [extracellular space] <=> Vanillate [periplasm] | several | - | NZ_LN831024_1_243 or NZ_LN831024_1_5142 | -
NOVBCNtex: Novobiocin transport via diffusion (extracellular to periplasm) | Novobiocin [extracellular space] <=> Novobiocin [periplasm] | several | - | none (spontaneous) | -
NOVBCNtpp: Novobiocin transport via TolC system | H+ [periplasm] + Novobiocin [periplasm] => H+ [cytosol] + Novobiocin [extracellular space] | several | - | NZ_LN831024_1_3027 and NZ_LN831024_1_4818 and NZ_LN831024_1_5218 | -
Boundary reactions, extracellular space, both ways: 2,5-diketo-D-gluconate; 3-Oxoadipate; 4 Hydroxypentanoate; 4 Oxopentanoate; Ampicillin; Arsenate; Benzoate; Choline sulfate; Trans-Cinnamate; Coniferol; D-Ornithine; D Valine; Ferulate; Glutarate; Glycol; M-Xylene; Phenylethyl alcohol; Pentanoate; P-methyltoluene; Toluene.
Boundary reactions, periplasm, both ways: 3 Hydroxy 4 acetylthiobutanoic acid; Indole 3 acetate; (R)-3-Hydroxybutanoate; 3 Hydroxy 7 phenylheptanoic acid.
Boundary reactions, extracellular space, leaves the system: Maltohexaose; Maltotriose; Maltose; 2 4 6 Trinitrotoluene.
Boundary reactions, periplasm, leaves the system: Protoheme.